One subsystem of CFT073 (PaulineGHG/aucomana), a genome-scale metabolic model of an organism or community that the file does not name: 5 reactions and 11 genes.

1. RXN-11291
   2 ditrans,octacis-undecaprenyldiphospho-N-acetyl-(N-acetylglucosaminyl)muramoyl-L-alanyl-γ-D-isoglutaminyl-L-lysyl-(glycyl)5-D-alanyl-D-alanine → H+ + di-trans,octa-cis-undecaprenyl diphosphate + a peptidoglycan dimer (S. aureus)  (cytosol)
   Genes: (c0183) or (c3968) or (c0102) or (c4166)

2. Penicillin-binding protein 6B precursor
   2 a peptidoglycan dimer (S. aureus) → a peptidoglycan with D,D cross-link (S. aureus) + D-alanine  (cytosol)
   Genes: (c0924) or (c0722) or (c3939) or (c2538) or (c2452)

3. Phospho-N-acetylmuramoyl-pentapeptide- transferase
   UDP-N-acetyl-α-D-muramoyl-L-alanyl-γ-D-glutamyl-L-lysyl-D-alanyl-D-alanine + di-trans,octa-cis-undecaprenyl phosphate ⇌ undecaprenyl-diphospho-N-acetylmuramoyl-L-alanyl-γ-D-glutamyl-L-lysyl- D-alanyl-D-alanine + UMP  (cytosol)
   Genes: c0105

4. UDP-N-acetylglucosamine--N-acetylmuramyl- (Pentapeptide) pyrophosphoryl-undecaprenol N-acetylglucosamine transferase
   undecaprenyl-diphospho-N-acetylmuramoyl-L-alanyl-γ-D-glutamyl-L-lysyl- D-alanyl-D-alanine + UDP-N-acetyl-α-D-glucosamine → H+ + ditrans,octacis-undecaprenyldiphospho-N-acetyl-(N-acetyl-β-D-glucosaminyl)muramoyl-L-alanyl-γ-D-glutamyl-L-lysyl-D-alanyl-D-alanine + UDP  (cytosol)
   Genes: c0108

5. RXN-15521
   a peptidoglycan with (L-alanyl-γ-D-glutamyl-L-lysyl-D-alanyl-D-alanine) pentapeptide + ditrans,octacis-undecaprenyldiphospho-N-acetyl-(N-acetyl-β-D-glucosaminyl)muramoyl-L-alanyl-γ-D-glutamyl-L-lysyl-D-alanyl-D-alanine → di-trans,octa-cis-undecaprenyl diphosphate + a peptidoglycan with (L-alanyl-γ-D-glutamyl-L-lysyl-D-alanyl-D-alanine) pentapeptide  (cytosol)
   Genes: (c0183) or (c3968) or (c0102) or (c4166)

Genes: c0924, c0722, c3939, c2538, c2452, c0183, c3968, c0102, c4166, c0105, c0108

Subsystem: peptidoglycan biosynthesis II (staphylococci)